# Thiamine metabolism - Wolbachia endosymbiont of Drosophila yakuba
KEGG pathway wey00730
Organism: Wolbachia endosymbiont of Drosophila yakuba (Prokaryotes > Bacteria > Alphaproteobacteria > Wolbachia)
Derived from the reference map by orthology, which does not show that the pathway is active here.
Class: Metabolism > Metabolism of cofactors and vitamins

## Reactions
  Thiamine => Thiamin diphosphate. ATP + Thiamine <=> AMP + Thiamin diphosphate (R00619, EC 2.7.6.2). Catalysed by thiamine pyrophosphokinase: wYak_00810.
  Thiamin diphosphate => Thiamin triphosphate. Thiamin diphosphate + ADP <=> Thiamin triphosphate + AMP (R11319, EC 2.7.4.3). Catalysed by adenylate kinase: adk (wYak_04090).
  [Enzyme]-cysteine + L-Cysteine => [Enzyme]-S-sulfanylcysteine. [Enzyme]-cysteine + L-Cysteine <=> [Enzyme]-S-sulfanylcysteine + L-Alanine (R07460, EC 2.8.1.7). Catalysed by cysteine desulfurase: wYak_04480, iscS (wYak_06990).
